# Pyruvate metabolism - Streptococcus suis 98HAH33 (serotype 2)
KEGG pathway ssv00620
Organism: Streptococcus suis 98HAH33 (serotype 2) (Prokaryotes > Bacteria > Bacilli > Streptococcus)
The steps and any description are KEGG's general ones. This genome's genes are matched to them by orthology.
Only part of this genome's gene assignments is listed here.
Class: Metabolism > Carbohydrate metabolism

## Pyruvate oxidation, pyruvate => acetyl-CoA (module M00307, complete in this genome)
Step 1: Pyruvate + Thiamin diphosphate => 2-(alpha-Hydroxyethyl)thiamine diphosphate. Pyruvate + Thiamin diphosphate <=> 2-(alpha-Hydroxyethyl)thiamine diphosphate + CO2 (R00014, EC 1.2.4.1). Catalysed by pyruvate dehydrogenase E1 component subunit alpha: SSU98_1840; pyruvate dehydrogenase E1 component subunit beta: SSU98_1839.
Step 2: 2-(alpha-Hydroxyethyl)thiamine diphosphate + Enzyme N6-(lipoyl)lysine <=> [Dihydrolipoyllysine-residue acetyltransferase] S-acetyldihydrolipoyllysine + Thiamin diphosphate (R03270, EC 1.2.4.1). Catalysed by pyruvate dehydrogenase E1 component subunit alpha: SSU98_1840; pyruvate dehydrogenase E1 component subunit beta: SSU98_1839.
Step 3: [Dihydrolipoyllysine-residue acetyltransferase] S-acetyldihydrolipoyllysine <=> Acetyl-CoA + Enzyme N6-(dihydrolipoyl)lysine. Acetyl-CoA + Enzyme N6-(dihydrolipoyl)lysine <=> CoA + [Dihydrolipoyllysine-residue acetyltransferase] S-acetyldihydrolipoyllysine (R02569, EC 2.3.1.12). Catalysed by pyruvate dehydrogenase E2 component (dihydrolipoyllysine-residue acetyltransferase): SSU98_1838.
  Alternative to steps 1-3: Pyruvate => Acetyl-CoA. Pyruvate + CoA + NAD+ <=> Acetyl-CoA + CO2 + NADH + H+ (R00209, EC 1.2.1.104). Catalysed by pyruvate dehydrogenase E1 component subunit alpha: SSU98_1840; pyruvate dehydrogenase E1 component subunit beta: SSU98_1839; dihydrolipoyl dehydrogenase: SSU98_1837; pyruvate dehydrogenase E2 component (dihydrolipoyllysine-residue acetyltransferase): SSU98_1838.
Step 4: Enzyme N6-(dihydrolipoyl)lysine <=> Enzyme N6-(lipoyl)lysine. Enzyme N6-(dihydrolipoyl)lysine + NAD+ <=> Enzyme N6-(lipoyl)lysine + NADH + H+ (R07618, EC 1.8.1.4). Catalysed by dihydrolipoyl dehydrogenase: SSU98_1837.

## Phosphate acetyltransferase-acetate kinase pathway, acetyl-CoA => acetate (module M00579, complete in this genome)
Step 1: Acetyl-CoA <=> Acetyl phosphate. Acetyl-CoA + Orthophosphate <=> CoA + Acetyl phosphate (R00230, EC 2.3.1.8). Catalysed by phosphate acetyltransferase: SSU98_1072.
Step 2: Acetyl phosphate <=> Acetate. ATP + Acetate <=> ADP + Acetyl phosphate (R00315, EC 2.7.2.1). Catalysed by acetate kinase: SSU98_0136, SSU98_0137.

## Further reactions
  Phosphoenolpyruvate => Oxaloacetate. Orthophosphate + Oxaloacetate <=> H2O + Phosphoenolpyruvate + CO2 (R00345, EC 4.1.1.31). Catalysed by phosphoenolpyruvate carboxylase: SSU98_0521.
  Phosphoenolpyruvate => Pyruvate. ATP + Pyruvate <=> ADP + Phosphoenolpyruvate (R00200, EC 2.7.1.40). Catalysed by pyruvate kinase: SSU98_0542, SSU98_0543.
  Acetyl phosphate => Acetate. Acetyl phosphate + H2O <=> Acetate + Orthophosphate (R00317, EC 3.6.1.7). Catalysed by acylphosphatase: SSU98_1726.
  Acetyl-CoA + Formate <=> Pyruvate. Acetyl-CoA + Formate <=> CoA + Pyruvate (R00212, EC 2.3.1.54). Catalysed by formate C-acetyltransferase: SSU98_0201.
  Acetyl-CoA => Acetoacetyl-CoA. 2 Acetyl-CoA <=> CoA + Acetoacetyl-CoA (R00238, EC 2.3.1.9). Catalysed by acetyl-CoA C-acetyltransferase: SSU98_1651.
  Acetyl-CoA => Malonyl-CoA. ATP + Acetyl-CoA + HCO3- <=> ADP + Orthophosphate + Malonyl-CoA (R00742, EC 6.4.1.2). Catalysed by acetyl-CoA carboxylase, biotin carboxylase subunit: SSU98_1803; acetyl-CoA carboxylase carboxyl transferase subunit alpha: SSU98_1801; acetyl-CoA carboxylase carboxyl transferase subunit beta: SSU98_1802; acetyl-CoA carboxylase biotin carboxyl carrier protein: SSU98_1805.
  Acetyl-CoA => alpha-Isopropylmalate. alpha-Isopropylmalate + CoA <=> Acetyl-CoA + 3-Methyl-2-oxobutanoic acid + H2O (R01213, EC 2.3.3.13). Catalysed by 2-isopropylmalate synthase: SSU98_1954.
  Phosphoenolpyruvate => Pyruvate. Nucleoside triphosphate + Pyruvate <=> NDP + Phosphoenolpyruvate (R02320, EC 2.7.1.40). Catalysed by pyruvate kinase: SSU98_0542, SSU98_0543.
  (S)-Lactate <=> Pyruvate. (S)-Lactate + NAD+ <=> Pyruvate + NADH + H+ (R00703, EC 1.1.1.27). Catalysed by L-lactate dehydrogenase: SSU98_1087.
  Acetaldehyde <=> Acetyl-CoA. Acetaldehyde + CoA + NAD+ <=> Acetyl-CoA + NADH + H+ (R00228, EC 1.2.1.10). Catalysed by acetaldehyde dehydrogenase / alcohol dehydrogenase: SSU98_0275.
  Ethanol <=> Acetaldehyde. Ethanol + NAD+ <=> Acetaldehyde + NADH + H+ (R00754, EC 1.1.1.1). Catalysed by acetaldehyde dehydrogenase / alcohol dehydrogenase: SSU98_0275; alcohol dehydrogenase, propanol-preferring: SSU98_0274.
  (R)-S-Lactoylglutathione => (R)-Lactate. (R)-S-Lactoylglutathione + H2O <=> Glutathione + (R)-Lactate (R01736, EC 3.1.2.6). Catalysed by hydroxyacylglutathione hydrolase: SSU98_0556.
  (R)-S-Lactoylglutathione <=> Methylglyoxal. (R)-S-Lactoylglutathione <=> Glutathione + Methylglyoxal (R02530, EC 4.4.1.5). Catalysed by lactoylglutathione lyase: SSU98_1359, SSU98_1648.

## Modules complete in this genome
  Phosphate acetyltransferase-acetate kinase pathway, acetyl-CoA => acetate (M00579)
  Pyruvate oxidation, pyruvate => acetyl-CoA (M00307)
